D-Glutamine and D-glutamate metabolism in Streptococcus pyogenes NZ131
Subsystem of 471876.6 (emmamglass/PATHGENN), a genome-scale metabolic model of Streptococcus pyogenes NZ131. It holds 3 reactions and 4 genes.
The model file names no subsystems; reactions are grouped by the subsystem or pathway that their identifiers have in BiGG, VMH, KEGG or MetaCyc, so a group may be only a fragment of its pathway.
The model names genes by KEGG entries, such as spy:SPy_0345. These are probably homologs, not this organism's own genes.

1. UDP-N-acetylmuramate:L-alanine ligase (ADP-forming), EC 6.3.2.8
   UDP-MurNAc + ATP + L-Alanine -> ADP + Phosphate + H+ + UDP-N-acetylmuramoyl-L-alanine  (cytosol)
   Genes: spy:SPy_0345 or metz:METMT2_0819

2. UDP-N-acetylmuramoyl-L-alanine:D-glutamate ligase(ADP-forming), EC 6.3.2.9
   UDP-N-acetylmuramoyl-L-alanine + ATP + D-Glutamate -> UDP-N-acetylmuramoyl-L-alanyl-D-glutamate + ADP + Phosphate + H+  (cytosol)
   Genes: spb:M28_Spy1192

3. Glutamate Racemase, EC 5.1.1.3
   L-Glutamate <-> D-Glutamate  (cytosol)
   Genes: spj:MGAS2096_Spy0320